One subsystem of EMBL GEMs Pseudomonas fluorescens F113, a genome-scale metabolic model of Pseudomonas fluorescens F113: 10 reactions and 15 genes.
The model file names no subsystems; reactions are grouped by the subsystem or pathway that their identifiers have in BiGG, VMH, KEGG or MetaCyc, so a group may be only a fragment of its pathway.

- Acetate + ATP + Coenzyme A → Acetyl-CoA + AMP + Diphosphate in the cytosol. Acetyl-CoA synthetase (EC 6.2.1.1), encoded by WP_014338693.1 or WP_014340246.1 or acs [WP_041476105_1].
- Acetyl-CoA + Phosphate ⇌ Acetyl phosphate + Coenzyme A in the cytosol. Phosphotransacetylase (EC 2.3.1.8), encoded by WP_014340158.1.
- Acetate + Succinyl-CoA ⇌ Acetyl-CoA + Succinate in the cytosol. Succinyl-CoA:acetate CoA transferase (EC 2.8.3.18), encoded by scpC [WP_014335915_1].
- Acetol + H+ + Nicotinamide adenine dinucleotide phosphate - reduced → (S)-Propane-1,2-diol + Nicotinamide adenine dinucleotide phosphate in the cytosol. Aldose reductase (acetol), no gene assigned.
- Reduced glutathione + D-Lactaldehyde + Nicotinamide adenine dinucleotide ⇌ H+ + (R)-S-Lactoylglutathione + Nicotinamide adenine dinucleotide - reduced in the cytosol. D-Lactaldehyde NAD+ oxidoreductase (glutathione-formylating), encoded by WP_014336805.1.
- D-Lactate + Nicotinamide adenine dinucleotide ⇌ H+ + Nicotinamide adenine dinucleotide - reduced + Pyruvate in the cytosol. D-lactate dehydrogenase (EC 1.1.1.28), encoded by WP_014339757.1.
- Coenzyme A + H+ + Pyruvate + Flavodoxin (oxidized) - obsolete → Acetyl-CoA + CO2 + Flavodoxin (reduced) - obsolete in the cytosol. Pyruvate flavodoxin oxidoreductase (EC 1.2.7.-, 1.2.7.1), encoded by (bamJ [WP_003205746_1] and WP_014338942.1) or (WP_014337025.1 and WP_014338942.1).
- H+ + Oxaloacetate → CO2 + Pyruvate in the cytosol. Oxaloacetate decarboxylase (EC 4.1.1.3), encoded by WP_014340932.1.
- Acetaldehyde + H+ + Nicotinamide adenine dinucleotide - reduced → Ethanol + Nicotinamide adenine dinucleotide in the cytosol. Alcohol dehydrogenase  reverse rxn  acetaldehyde   ethanol (EC 1.1.1.71), encoded by WP_014338548.1.
- Ethanol + Nicotinamide adenine dinucleotide ⇌ Acetaldehyde + H+ + Nicotinamide adenine dinucleotide - reduced in the cytosol. Alcohol dehydrogenase (ethanol) (EC 1.1.1.71), encoded by WP_014336805.1 or WP_014337635.1 or WP_014338548.1 or HU749_RS27125 [WP_014340499_1] or WP_085982611.1.

Genes: WP_014338693.1, WP_014340246.1, acs, WP_014338548.1, WP_014336805.1, WP_014337635.1, HU749_RS27125, WP_085982611.1, WP_014339757.1, WP_014340932.1, bamJ, WP_014338942.1, WP_014337025.1, WP_014340158.1, scpC

Subsystem: Pyruvate metabolism